Glyoxylate and dicarboxylate metabolism in an organism or community that the file does not name
Subsystem of SRR9220450.asm1 (Gibbons-Lab/2021_microbiome_course_data), a genome-scale metabolic model of an organism or community that the file does not name. It holds 5 reactions and 11 genes.
The model file names no subsystems; reactions are grouped by the subsystem or pathway that their identifiers have in BiGG, VMH, KEGG or MetaCyc, so a group may be only a fragment of its pathway.

reaction | equation | compartment | EC | gene rule | PMID
DDPGA: 2-dehydro-3-deoxy-phosphogluconate aldolase | 4 Hydroxy 2 oxoglutarate ⇌ Glyoxylate + Pyruvate | cytosol | 4.1.3.16, 4.1.3.42 | k141_60_119 or k141_7_29 | -
GLXO1: Glyoxylate oxidase | Glyoxylate + H2O + Nicotinamide adenine dinucleotide → 2 H+ + Nicotinamide adenine dinucleotide - reduced + Oxalate | cytosol | - | k141_32_30 | -
GLYCTO1: Glycolate oxidase | Glycolate + O2 → Glyoxylate + Hydrogen peroxide | cytosol | 1.1.3.15 | k141_118_149 or (k141_118_150 and k141_118_151) or (k141_118_149 and k141_118_150 and k141_118_151) | -
HBCHLR: (3R)-3-Hydroxybutanoyl-CoA hydro-lyase | (R)-3-Hydroxybutyryl-CoA ⇌ Crotonoyl-CoA + H2O | cytosol | 4.2.1.55 | k141_98_120 or k141_98_121 or k141_98_161 | -
TRSARyr: Tartronate semialdehyde reductase (NADP) | 2-Hydroxy-3-oxopropanoate + H+ + Nicotinamide adenine dinucleotide phosphate - reduced → (R)-Glycerate + Nicotinamide adenine dinucleotide phosphate | cytosol | - | k141_118_7 or k141_18_36 | -

Genes: k141_60_119, k141_7_29, k141_32_30, k141_118_149, k141_118_150, k141_118_151, k141_98_120, k141_98_121, k141_98_161, k141_118_7, k141_18_36